Pantothenate and CoA biosynthesis in Comamonas kerstersii (metagenomic species pangenome msp_1205)
Subsystem of Gut microbiome atlas model msp_1205, a genome-scale metabolic model of Comamonas kerstersii (metagenomic species pangenome msp_1205). It holds 12 reactions.
The model file names no subsystems; reactions are grouped by the subsystem or pathway that their identifiers have in BiGG, VMH, KEGG or MetaCyc, so a group may be only a fragment of its pathway.

1. 2-Acetolactate pyruvate-lyase (carboxylating) (rxn00003), EC 2.2.1.6, 4.1.3.18
   2 Pyruvate + H+ -> CO2 + ALCTT  (cytosol)

2. 2,3-Dihydroxy-3-methylbutanoate:NADP+ oxidoreductase (isomerizing) (rxn02186), EC 1.1.1.86
   NADPH + H+ + ALCTT -> NADP + 2,3-Dihydroxy-isovalerate  (cytosol)

3. 2,3-Dihydroxy-3-methylbutanoate hydro-lyase (rxn00898), EC 4.2.1.9
   2,3-Dihydroxy-isovalerate -> H2O + 3-Methyl-2-oxobutanoate  (cytosol)

4. 5,10-Methylenetetrahydrofolate:3-methyl-2-oxobutanoate (rxn00912), EC 2.1.2.11
   H2O + 3-Methyl-2-oxobutanoate + 5-10-Methylenetetrahydrofolate <-> Tetrahydrofolate + 2-Dehydropantoate  (cytosol)

5. ATP:pantothenate 4'-phosphotransferase (rxn02128), EC 2.7.1.33, 2.7.1.34
   ATP + Pantetheine -> ADP + Phosphopantetheine  (cytosol)

6. ATP:pantetheine-4'-phosphate adenylyltransferase (rxn02175), EC 2.7.7.3
   ATP + Phosphopantetheine <-> PPi + Dephospho-CoA  (cytosol)

7. ATP:dephospho-CoA 3'-phosphotransferase (rxn00100), EC 2.7.1.24
   ATP + Dephospho-CoA -> ADP + CoA  (cytosol)

8. ATP:pantothenate 4'-phosphotransferase (rxn03047), EC 2.7.1.33
   ATP + N-Pantothenoylcysteine <-> ADP + (R)-4'-Phosphopantothenoyl-L-cysteine  (cytosol)

9. N-[(R)-4'-Phosphopantothenoyl]-L-cysteine carboxy-lyase (rxn02341), EC 4.1.1.36
   H+ + (R)-4'-Phosphopantothenoyl-L-cysteine -> CO2 + Phosphopantetheine  (cytosol)

10. CoA:apo-[acyl-carrier-protein] pantetheinephosphotransferase (rxn06023), EC 2.7.8.7
   CoA + apo-ACP -> Adenosine 3-5-bisphosphate + ACP  (cytosol)

11. ATP:pantothenate 4'-phosphotransferase (rxn12510), EC 2.7.1.33
   ATP + PAN -> ADP + 4-phosphopantothenate  (cytosol)

12. phosphopantothenate-cysteine ligase (rxn09177), EC 6.3.2.5
   CTP + L-Cysteine + 4-phosphopantothenate -> PPi + CMP + (R)-4'-Phosphopantothenoyl-L-cysteine  (cytosol)